38284.26 (emmamglass/ProbioticsAndWomensHealth): Fatty acid biosynthesis
Organism: Corynebacterium accolens
9 reactions and 11 genes.
The model file names no subsystems; reactions are grouped by the subsystem or pathway that their identifiers have in BiGG, VMH, KEGG or MetaCyc, so a group may be only a fragment of its pathway.
The model names genes by KEGG entries, such as cstr:CBE89_12160. These are probably homologs, not this organism's own genes.

- ATP + CoA + Palmitate → PPi + AMP + H+ + Palmitoyl-CoA in the cytosol. Acyl-Coenzyme A Ligase (EC 6.2.1.3), encoded by cstr:CBE89_12160 or rgu:A4W93_17050 or ccj:UL81_08555 or cmin:NCTC10288_02246 or cdi:DIP0386.
- ATP + Acetyl-CoA + H2CO3 → ADP + Phosphate + H+ + Malonyl-CoA in the cytosol. ACCOACr (EC 6.4.1.2), encoded by cpeg:CPELA_03420 or cfc:CFLV_02910 or ccj:UL81_02615 or cuv:CUREI_02840.
- R-3-hydroxypalmitoyl-acyl-carrierprotein- + NADP + 2 H+ ⇌ 3-oxohexadecanoyl-acp + NADPH in the cytosol. (3R)-3-Hydroxypalmitoyl-[acyl-carrier-protein]:NADP+ oxidoreductase (EC 1.1.1.100, 2.3.1.85, 2.3.1.86), encoded by dwd:DSCW_59070 or cstr:CBE89_03925.
- D-3-Hydroxydodecanoyl-[acp] + NADP ⇌ 3-oxododecanoyl-acp + NADPH in the cytosol. 3-Oxo-Dodecanoyl-[Acyl-Carrier Protein] Reductase (EC 1.1.1.100, 2.3.1.85, 2.3.1.86), encoded by dwd:DSCW_59070 or cstr:CBE89_03925.
- (R)-3-Hydroxydecanoyl-[acyl-carrier protein] + NADP ⇌ 3-oxodecanoyl-acp + NADPH + H+ in the cytosol. (3R)-3-Hydroxydecanoyl-[acyl-carrier-protein]:NADP+ oxidoreductase (EC 1.1.1.100, 2.3.1.85, 2.3.1.86), encoded by dwd:DSCW_59070 or cstr:CBE89_03925.
- (R)-3-Hydroxybutanoyl-[acyl-carrier protein] + NADP ⇌ Acetoacetyl-ACP + NADPH in the cytosol. (3R)-3-Hydroxybutanoyl-[acyl-carrier protein]:NADP+ oxidoreductase (EC 1.1.1.100, 2.3.1.85, 2.3.1.86), encoded by dwd:DSCW_59070 or cstr:CBE89_03925.
- NADP + HMA ⇌ 3-oxotetradecanoyl-acp + NADPH in the cytosol. 3-Oxo-Meristoyl-[Acyl-Carrier Protein] Reductase (EC 1.1.1.100, 2.3.1.85, 2.3.1.86), encoded by dwd:DSCW_59070 or cstr:CBE89_03925.
- (R)-3-Hydroxyoctanoyl-[acyl-carrier protein] + NADP ⇌ 3-oxooctanoyl-acp + NADPH + H+ in the cytosol. (3R)-3-Hydroxyoctanoyl-[acyl-carrier-protein]:NADP+ oxidoreductase (EC 1.1.1.100, 2.3.1.85, 2.3.1.86), encoded by dwd:DSCW_59070 or cstr:CBE89_03925.
- D-3-Hydroxyhexanoyl-[acp] + NADP ⇌ 3-Oxohexanoyl-[acp] + NADPH in the cytosol. 3-Hydroxyhexanoyl-[Acyl-Carrier Protein] Reductase (EC 1.1.1.100, 2.3.1.85, 2.3.1.86), encoded by dwd:DSCW_59070 or cstr:CBE89_03925.

Genes: cstr:CBE89_12160, rgu:A4W93_17050, ccj:UL81_08555, cmin:NCTC10288_02246, cdi:DIP0386, cpeg:CPELA_03420, cfc:CFLV_02910, ccj:UL81_02615, cuv:CUREI_02840, dwd:DSCW_59070, cstr:CBE89_03925